One subsystem of AGORA2 Streptococcus pneumoniae INV200, a genome-scale metabolic model of Streptococcus pneumoniae INV200, version 2.01: 9 reactions and 1 gene.

1. 1-deoxy-D-xylulose 5-phosphate synthase, EC 4.1.3.37
   Glyceraldehyde 3-phosphate + H+ + Pyruvate => CO2 + 1-deoxy-D-xylulose 5-phosphate  (cytosol)

2. 1-deoxy-D-xylulose reductoisomerase, EC 1.1.1.267
   1-deoxy-D-xylulose 5-phosphate + H+ + NADPH => 2-C-methyl-D-erythritol 4-phosphate + NADP+  (cytosol)

3. 2-C-methyl-D-erythritol 4-phosphate cytidylyltransferase, EC 2.7.7.60
   2-C-methyl-D-erythritol 4-phosphate + CTP + H+ => 4-(cytidine 5-diphospho)-2-C-methyl-D-erythritol + Diphosphate  (cytosol)
   Genes: SPNINV200_RS06210

4. 4-(cytidine 5-diphospho)-2-C-methyl-D-erythritol kinase, EC 2.7.1.148
   4-(cytidine 5-diphospho)-2-C-methyl-D-erythritol + ATP => 2-phospho-4-(cytidine 5-diphospho)-2-C-methyl-D-erythritol + ADP + H+  (cytosol)

5. 2-C-methyl-D-erythritol 2,4-cyclodiphosphate synthase, EC 4.6.1.12
   2-phospho-4-(cytidine 5-diphospho)-2-C-methyl-D-erythritol => 2-C-methyl-D-erythritol 2,4-cyclodiphosphate + CMP  (cytosol)

6. 2C-methyl-D-erythritol 2,4 cyclodiphosphate dehydratase, EC 1.17.7.1
   2-C-methyl-D-erythritol 2,4-cyclodiphosphate + NADH => 1-hydroxy-2-methyl-2-(E)-butenyl 4-diphosphate + H2O + NAD+  (cytosol)

7. 1-hydroxy-2-methyl-2-(E)-butenyl 4-diphosphate reductase (dmpp), EC 1.17.1.2
   1-hydroxy-2-methyl-2-(E)-butenyl 4-diphosphate + H+ + NADH => Dimethylallyl diphosphate + H2O + NAD+  (cytosol)

8. prenyl transferase, EC 2.5.1.30
   Farnesyl diphosphate + 4 Isopentenyl diphosphate => all-trans-Heptaprenyl diphosphate + 4 Diphosphate  (cytosol)

9. all-trans-Heptaprenyltransferase, EC 2.5.1.90
   all-trans-Heptaprenyl diphosphate + Isopentenyl diphosphate => all-trans-Octaprenyl diphosphate + Diphosphate  (cytosol)

Subsystem: Terpenoid backbone biosynthesis